892_or_mb1_mdr_rdr_dp_mb2_lib_bz_fix (JorgeAEP/JorgeEspejel_MasterThesis): Lipopolysaccharide Biosynthesis / Recycling
Organism: an organism or community that the file does not name
11 reactions and 10 genes.
The model file names no subsystems; reactions are grouped by the subsystem or pathway that their identifiers have in BiGG, VMH, KEGG or MetaCyc, so a group may be only a fragment of its pathway.

- D-Arabinose 5-phosphate + H2O + Phosphoenolpyruvate => 3-Deoxy-D-manno-octulosonate 8-phosphate + Phosphate in the cytosol. 3-deoxy -D-manno-octulosonic -acid 8-phosphate synthase (EC 2.5.1.55), encoded by OIDAAP_06334.
- H2O + 3-Deoxy-D-manno-octulosonate 8-phosphate => 3-Deoxy-D-manno-2-octulosonate + Phosphate in the cytosol. 3-deoxy-manno-octulosonate-8-phosphatase (EC 3.1.3.45), no gene assigned.
- CTP + 3-Deoxy-D-manno-2-octulosonate => CMP-3-deoxy-D-manno-octulosonate + Diphosphate in the cytosol. 3-deoxy-manno-octulosonate cytidylyltransferase (EC 2.7.7.38), encoded by OIDAAP_02630.
- CMP-3-deoxy-D-manno-octulosonate + 2,3,2'3'-Tetrakis(beta-hydroxymyristoyl)-D-glucosaminyl-1,6-beta-D-glucosamine 1,4'-bisphosphate => CMP + H+ + KDO-lipid IV(A) in the cytosol. 3-deoxy-D-manno-octulosonic acid transferase (EC 2.4.99.12), encoded by OIDAAP_02456.
- CMP-3-deoxy-D-manno-octulosonate + KDO-lipid IV(A) => CMP + H+ + KDO(2)-lipid IV(A) in the cytosol. 3-deoxy-D-manno-octulosonic acid transferase (EC 2.4.99.13), encoded by OIDAAP_02456.
- (R)-3-Hydroxytetradecanoyl-[acyl-carrier protein] + UDP-N-acetyl-D-glucosamine <=> Acyl carrier protein + UDP-3-O-(3-hydroxytetradecanoyl)-N-acetylglucosamine in the cytosol. UDP-N-acetylglucosamine acyltransferase (EC 2.3.1.129), encoded by OIDAAP_06387 or OIDAAP_06424 or (OIDAAP_06387 and OIDAAP_06424).
- H2O + UDP-3-O-(3-hydroxytetradecanoyl)-N-acetylglucosamine => Acetate + UDP-3-O-(3-hydroxytetradecanoyl)-D-glucosamine in the cytosol. UDP-3-O-acetylglucosamine deacetylase (EC 3.5.1.108), encoded by OIDAAP_05288.
- (R)-3-Hydroxytetradecanoyl-[acyl-carrier protein] + UDP-3-O-(3-hydroxytetradecanoyl)-D-glucosamine => Acyl carrier protein + H+ + UDP-2,3-bis(3-hydroxytetradecanoyl)glucosamine in the cytosol. UDP-3-O-(3-hydroxymyristoyl)glucosamine acyltransferase (EC 2.3.1.191), encoded by OIDAAP_06422.
- 2,3-Bis(3-hydroxytetradecanoyl)-beta-D-glucosaminyl 1-phosphate + UDP-2,3-bis(3-hydroxytetradecanoyl)glucosamine => H+ + Lipid A Disaccharide + UDP in the cytosol. Lipid A disaccaride synthase (EC 2.4.1.182), encoded by OIDAAP_06426.
- ATP + Lipid A Disaccharide => ADP + H+ + 2,3,2'3'-Tetrakis(beta-hydroxymyristoyl)-D-glucosaminyl-1,6-beta-D-glucosamine 1,4'-bisphosphate in the cytosol. Tetraacyldisaccharide 4'kinase (EC 2.7.1.130), encoded by OIDAAP_02457.
- H2O + UDP-2,3-bis(3-hydroxytetradecanoyl)glucosamine => 2 H+ + 2,3-Bis(3-hydroxytetradecanoyl)-beta-D-glucosaminyl 1-phosphate + UMP in the cytosol. UDP-sugar hydrolase (EC 3.6.1.54), encoded by OIDAAP_05400.